De Novo Triacylglycerol Biosynthesis TG(18:1(11Z)/24:0/20:4(5Z,8Z,11Z,14Z)) (SMP0021770, PW022645)

Organism: Homo sapiens
Category: Metabolite Pathway / Metabolic

Description:
A triglyceride (TG, triacylglycerol, TAG, or triacylglyceride) is an ester derived from glycerol and three fatty acids. Triglycerides are the main constituents of body fat in humans and other animals, as well as vegetable fat. They are also present in the blood to enable the bidirectional transference of adipose fat and blood glucose from the liver, and are a major component of human skin oils. (Wikipedia) De novo biosynthesis of triglycerides is also known as the phosphatidic acid pathway, and it is mainly associated with the liver and adipose tissue. All membrane-localized enzymes are coloured dark green in the image. First, dihydroxyacetone phosphate (or glycerone phosphate) from glycolysis is used by the cytosolic enzyme glycerol-3-phosphate dehydrogenase [NAD(+)] to synthesize sn-glycerol 3-phosphate. Second, the mitochondrial outer membrane enzyme glycerol-3-phosphate acyltransferase esterifies an acyl-group to the sn-1 position of sn-glycerol 3-phosphate to form 1-acyl-sn-glycerol 3-phosphate (lysophosphatidic acid or LPA). The next three steps are localized to the endoplasmic reticulum membrane. The enzyme 1-acyl-sn-glycerol-3-phosphate acyltransferase converts LPA into phosphatidic acid (1,2-diacyl-sn-glycerol 3-phosphate) by esterifying an acyl-group to the sn-2 position of the glycerol backbone. Next, magnesium-dependent phosphatidate phosphatase catalyzes the conversion of phosphatidic acid into diacylglycerol. Last, the enzyme diacylglycerol O-acyltransferase synthesizes triacylglycerol from diacylglycerol and a fatty acyl-CoA.

Steps:
1. NADH + Dihydroxyacetone phosphate + Hydrogen Ion => NAD + Glycerol 3-phosphate; catalysed by Glycerol-3-phosphate dehydrogenase [NAD(+)], cytoplasmic (GPD1)
2. Glycerol 3-phosphate + cis-Vaccenoyl-CoA => Coenzyme A + LPA(18:1(11Z)/0:0); catalysed by Glycerol-3-phosphate acyltransferase 1, mitochondrial (GPAM)
3. Tetracosanoyl-CoA + LPA(18:1(11Z)/0:0) => Coenzyme A + PA(18:1(11Z)/24:0); catalysed by 1-acyl-sn-glycerol-3-phosphate acyltransferase alpha (AGPAT1)
4. Water + PA(18:1(11Z)/24:0) => DG(18:1(11Z)/24:0/0:0) + Phosphate; catalysed by Phosphatidate phosphatase LPIN1 (LPIN1)
5. Arachidonyl-CoA + DG(18:1(11Z)/24:0/0:0) => Coenzyme A + TG(18:1(11Z)/24:0/20:4(5Z,8Z,11Z,14Z)); catalysed by Diacylglycerol O-acyltransferase 1 (DGAT1)

Linked pathways:
Glycolysis via Dihydroxyacetone phosphate

Proteins:
Glycerol-3-phosphate acyltransferase 1, mitochondrial (GPAM, Q9HCL2); Glycerol-3-phosphate dehydrogenase [NAD(+)], cytoplasmic (GPD1, P21695); 1-acyl-sn-glycerol-3-phosphate acyltransferase alpha (AGPAT1, Q99943); Diacylglycerol O-acyltransferase 1 (DGAT1, O75907); Phosphatidate phosphatase LPIN1 (LPIN1, Q14693)

Metabolites:
Arachidonyl-CoA; Coenzyme A; DG(18:1(11Z)/24:0/0:0); Dihydroxyacetone phosphate; Glycerol 3-phosphate; Hydrogen Ion; LPA(18:1(11Z)/0:0); NAD; NADH; PA(18:1(11Z)/24:0); Phosphate; TG(18:1(11Z)/24:0/20:4(5Z,8Z,11Z,14Z)); Tetracosanoyl-CoA; Water; cis-Vaccenoyl-CoA

References:
PMID 18238778, PMID 21873652, PMID 16214399, PMID 8944226, PMID 24549054, PMID 7772607, PMID 14702039, PMID 17974005